Bacillus_anthracis_str._'Ames_Ancestor'_SEED_model (yw595/SEED): Macromolecule biosynthesis (part 1 of 12)
Organism: Bacillus anthracis str. 'Ames Ancestor'
3 reactions and 124 genes.

- → Protein biosynthesis in the cytosol. Protein biosynthesis, encoded by (peg.603 and peg.604 and peg.605 and peg.381 and peg.409 and peg.410 and peg.393 and peg.413 and peg.414 and peg.415 and peg.416 and peg.417 and peg.418 and peg.419 and peg.420 and peg.421 and peg.422 and peg.423 and peg.424 and peg.425 and peg.426 and peg.427 and peg.428 and peg.429 and peg.430 and peg.431 and peg.4754 and peg.4755 and peg.5465 and peg.2502 and peg.1401 and peg.4919 and peg.3942 and peg.4491 and peg.4843 and peg.367 and peg.3980 and peg.5617 and peg.438 and peg.439 and peg.440 and peg.442 and peg.3972 and peg.4036 and peg.319 and peg.432 and peg.433 and peg.676 and peg.5601 and peg.5603 and peg.2309 and peg.341 and peg.2313 and peg.4569 and peg.391 and peg.4637 and peg.446 and peg.447 and peg.402 and peg.3923 and peg.4504 and peg.4840 and peg.5598 and peg.3954 and peg.2303 and peg.3958 and peg.403 and peg.404 and peg.398 and peg.4739 and peg.4740 and peg.4741 and peg.4622 and peg.4624) or (peg.603 and peg.604 and peg.605 and peg.381 and peg.409 and peg.410 and peg.393 and peg.413 and peg.414 and peg.415 and peg.416 and peg.417 and peg.418 and peg.419 and peg.420 and peg.421 and peg.422 and peg.423 and peg.424 and peg.425 and peg.426 and peg.427 and peg.428 and peg.429 and peg.430 and peg.431 and peg.4754 and peg.4755 and peg.5465 and peg.4757 and peg.1401 and peg.4919 and peg.3942 and peg.4491 and peg.4843 and peg.367 and peg.3980 and peg.5617 and peg.438 and peg.439 and peg.440 and peg.442 and peg.3972 and peg.4036 and peg.319 and peg.432 and peg.433 and peg.676 and peg.5601 and peg.5603 and peg.2309 and peg.341 and peg.2313 and peg.4569 and peg.391 and peg.4637 and peg.446 and peg.447 and peg.402 and peg.3923 and peg.4504 and peg.4840 and peg.5598 and peg.3954 and peg.2303 and peg.3958 and peg.403 and peg.404 and peg.398 and peg.4739 and peg.4740 and peg.4741 and peg.4622 and peg.4624) or (peg.603 and peg.604 and peg.605 and peg.381 and peg.409 and peg.410 and peg.393 and peg.413 and peg.414 and peg.415 and peg.416 and peg.417 and peg.418 and peg.419 and peg.420 and peg.421 and peg.422 and peg.423 and peg.424 and peg.425 and peg.426 and peg.427 and peg.428 and peg.429 and peg.430 and peg.431 and peg.4754 and peg.4755 and peg.5465 and peg.2502 and peg.3426 and peg.4919 and peg.3942 and peg.4491 and peg.4843 and peg.367 and peg.3980 and peg.5617 and peg.438 and peg.439 and peg.440 and peg.442 and peg.3972 and peg.4036 and peg.319 and peg.432 and peg.433 and peg.676 and peg.5601 and peg.5603 and peg.2309 and peg.341 and peg.2313 and peg.4569 and peg.391 and peg.4637 and peg.446 and peg.447 and peg.402 and peg.3923 and peg.4504 and peg.4840 and peg.5598 and peg.3954 and peg.2303 and peg.3958 and peg.403 and peg.404 and peg.398 and peg.4739 and peg.4740 and peg.4741 and peg.4622 and peg.4624) or (peg.603 and peg.604 and peg.605 and peg.381 and peg.409 and peg.410 and peg.393 and peg.413 and peg.414 and peg.415 and peg.416 and peg.417 and peg.418 and peg.419 and peg.420 and peg.421 and peg.422 and peg.423 and peg.424 and peg.425 and peg.426 and peg.427 and peg.428 and peg.429 and peg.430 and peg.431 and peg.4754 and peg.4755 and peg.5465 and peg.4757 and peg.3426 and peg.4919 and peg.3942 and peg.4491 and peg.4843 and peg.367 and peg.3980 and peg.5617 and peg.438 and peg.439 and peg.440 and peg.442 and peg.3972 and peg.4036 and peg.319 and peg.432 and peg.433 and peg.676 and peg.5601 and peg.5603 and peg.2309 and peg.341 and peg.2313 and peg.4569 and peg.391 and peg.4637 and peg.446 and peg.447 and peg.402 and peg.3923 and peg.4504 and peg.4840 and peg.5598 and peg.3954 and peg.2303 and peg.3958 and peg.403 and peg.404 and peg.398 and peg.4739 and peg.4740 and peg.4741 and peg.4622 and peg.4624) or (peg.603 and peg.604 and peg.605 and peg.381 and peg.409 and peg.410 and peg.393 and peg.413 and peg.414 and peg.415 and peg.416 and peg.417 and peg.418 and peg.419 and peg.420 and peg.421 and peg.422 and peg.423 and peg.424 and peg.425 and peg.426 and peg.427 and peg.428 and peg.429 and peg.430 and peg.431 and peg.4754 and peg.4755 and peg.5465 and peg.2502 and peg.1401 and peg.4919 and peg.3942 and peg.4491 and peg.5224 and peg.367 and peg.3980 and peg.5617 and peg.438 and peg.439 and peg.440 and peg.442 and peg.3972 and peg.4036 and peg.319 and peg.432 and peg.433 and peg.676 and peg.5601 and peg.5603 and peg.2309 and peg.341 and peg.2313 and peg.4569 and peg.391 and peg.4637 and peg.446 and peg.447 and peg.402 and peg.3923 and peg.4504 and peg.4840 and peg.5598 and peg.3954 and peg.2303 and peg.3958 and peg.403 and peg.404 and peg.398 and peg.4739 and peg.4740 and peg.4741 and peg.4622 and peg.4624) or (peg.603 and peg.604 and peg.605 and peg.381 and peg.409 and peg.410 and peg.393 and peg.413 and peg.414 and peg.415 and peg.416 and peg.417 and peg.418 and peg.419 and peg.420 and peg.421 and peg.422 and peg.423 and peg.424 and peg.425 and peg.426 and peg.427 and peg.428 and peg.429 and peg.430 and peg.431 and peg.4754 and peg.4755 and peg.5465 and peg.4757 and peg.1401 and peg.4919 and peg.3942 and peg.4491 and peg.5224 and peg.367 and peg.3980 and peg.5617 and peg.438 and peg.439 and peg.440 and peg.442 and peg.3972 and peg.4036 and peg.319 and peg.432 and peg.433 and peg.676 and peg.5601 and peg.5603 and peg.2309 and peg.341 and peg.2313 and peg.4569 and peg.391 and peg.4637 and peg.446 and peg.447 and peg.402 and peg.3923 and peg.4504 and peg.4840 and peg.5598 and peg.3954 and peg.2303 and peg.3958 and peg.403 and peg.404 and peg.398 and peg.4739 and peg.4740 and peg.4741 and peg.4622 and peg.4624) or (peg.603 and peg.604 and peg.605 and peg.381 and peg.409 and peg.410 and peg.393 and peg.413 and peg.414 and peg.415 and peg.416 and peg.417 and peg.418 and peg.419 and peg.420 and peg.421 and peg.422 and peg.423 and peg.424 and peg.425 and peg.426 and peg.427 and peg.428 and peg.429 and peg.430 and peg.431 and peg.4754 and peg.4755 and peg.5465 and peg.2502 and peg.3426 and peg.4919 and peg.3942 and peg.4491 and peg.5224 and peg.367 and peg.3980 and peg.5617 and peg.438 and peg.439 and peg.440 and peg.442 and peg.3972 and peg.4036 and peg.319 and peg.432 and peg.433 and peg.676 and peg.5601 and peg.5603 and peg.2309 and peg.341 and peg.2313 and peg.4569 and peg.391 and peg.4637 and peg.446 and peg.447 and peg.402 and peg.3923 and peg.4504 and peg.4840 and peg.5598 and peg.3954 and peg.2303 and peg.3958 and peg.403 and peg.404 and peg.398 and peg.4739 and peg.4740 and peg.4741 and peg.4622 and peg.4624) or (peg.603 and peg.604 and peg.605 and peg.381 and peg.409 and peg.410 and peg.393 and peg.413 and peg.414 and peg.415 and peg.416 and peg.417 and peg.418 and peg.419 and peg.420 and peg.421 and peg.422 and peg.423 and peg.424 and peg.425 and peg.426 and peg.427 and peg.428 and peg.429 and peg.430 and peg.431 and peg.4754 and peg.4755 and peg.5465 and peg.4757 and peg.3426 and peg.4919 and peg.3942 and peg.4491 and peg.5224 and peg.367 and peg.3980 and peg.5617 and peg.438 and peg.439 and peg.440 and peg.442 and peg.3972 and peg.4036 and peg.319 and peg.432 and peg.433 and peg.676 and peg.5601 and peg.5603 and peg.2309 and peg.341 and peg.2313 and peg.4569 and peg.391 and peg.4637 and peg.446 and peg.447 and peg.402 and peg.3923 and peg.4504 and peg.4840 and peg.5598 and peg.3954 and peg.2303 and peg.3958 and peg.403 and peg.404 and peg.398 and peg.4739 and peg.4740 and peg.4741 and peg.4622 and peg.4624) or (peg.603 and peg.604 and peg.605 and peg.381 and peg.409 and peg.410 and peg.393 and peg.413 and peg.414 and peg.415 and peg.416 and peg.417 and peg.418 and peg.419 and peg.420 and peg.421 and peg.422 and peg.423 and peg.424 and peg.425 and peg.426 and peg.427 and peg.428 and peg.429 and peg.430 and peg.431 and peg.4754 and peg.4755 and peg.5465 and peg.2502 and peg.1401 and peg.4919 and peg.3942 and peg.4491 and peg.4843 and peg.367 and peg.3980 and peg.5617 and peg.438 and peg.439 and peg.440 and peg.442 and peg.3972 and peg.4036 and peg.319 and peg.432 and peg.433 and peg.3934 and peg.5601 and peg.5603 and peg.2309 and peg.341 and peg.2313 and peg.4569 and peg.391 and peg.4637 and peg.446 and peg.447 and peg.402 and peg.3923 and peg.4504 and peg.4840 and peg.5598 and peg.3954 and peg.2303 and peg.3958 and peg.403 and peg.404 and peg.398 and peg.4739 and peg.4740 and peg.4741 and peg.4622 and peg.4624) or (peg.603 and peg.604 and peg.605 and peg.381 and peg.409 and peg.410 and peg.393 and peg.413 and peg.414 and peg.415 and peg.416 and peg.417 and peg.418 and peg.419 and peg.420 and peg.421 and peg.422 and peg.423 and peg.424 and peg.425 and peg.426 and peg.427 and peg.428 and peg.429 and peg.430 and peg.431 and peg.4754 and peg.4755 and peg.5465 and peg.4757 and peg.1401 and peg.4919 and peg.3942 and peg.4491 and peg.4843 and peg.367 and peg.3980 and peg.5617 and peg.438 and peg.439 and peg.440 and peg.442 and peg.3972 and peg.4036 and peg.319 and peg.432 and peg.433 and peg.3934 and peg.5601 and peg.5603 and peg.2309 and peg.341 and peg.2313 and peg.4569 and peg.391 and peg.4637 and peg.446 and peg.447 and peg.402 and peg.3923 and peg.4504 and peg.4840 and peg.5598 and peg.3954 and peg.2303 and peg.3958 and peg.403 and peg.404 and peg.398 and peg.4739 and peg.4740 and peg.4741 and peg.4622 and peg.4624) or (peg.603 and peg.604 and peg.605 and peg.381 and peg.409 and peg.410 and peg.393 and peg.413 and peg.414 and peg.415 and peg.416 and peg.417 and peg.418 and peg.419 and peg.420 and peg.421 and peg.422 and peg.423 and peg.424 and peg.425 and peg.426 and peg.427 and peg.428 and peg.429 and peg.430 and peg.431 and peg.4754 and peg.4755 and peg.5465 and peg.2502 and peg.3426 and peg.4919 and peg.3942 and peg.4491 and peg.4843 and peg.367 and peg.3980 and peg.5617 and peg.438 and peg.439 and peg.440 and peg.442 and peg.3972 and peg.4036 and peg.319 and peg.432 and peg.433 and peg.3934 and peg.5601 and peg.5603 and peg.2309 and peg.341 and peg.2313 and peg.4569 and peg.391 and peg.4637 and peg.446 and peg.447 and peg.402 and peg.3923 and peg.4504 and peg.4840 and peg.5598 and peg.3954 and peg.2303 and peg.3958 and peg.403 and peg.404 and peg.398 and peg.4739 and peg.4740 and peg.4741 and peg.4622 and peg.4624) or (peg.603 and peg.604 and peg.605 and peg.381 and peg.409 and peg.410 and peg.393 and peg.413 and peg.414 and peg.415 and peg.416 and peg.417 and peg.418 and peg.419 and peg.420 and peg.421 and peg.422 and peg.423 and peg.424 and peg.425 and peg.426 and peg.427 and peg.428 and peg.429 and peg.430 and peg.431 and peg.4754 and peg.4755 and peg.5465 and peg.4757 and peg.3426 and peg.4919 and peg.3942 and peg.4491 and peg.4843 and peg.367 and peg.3980 and peg.5617 and peg.438 and peg.439 and peg.440 and peg.442 and peg.3972 and peg.4036 and peg.319 and peg.432 and peg.433 and peg.3934 and peg.5601 and peg.5603 and peg.2309 and peg.341 and peg.2313 and peg.4569 and peg.391 and peg.4637 and peg.446 and peg.447 and peg.402 and peg.3923 and peg.4504 and peg.4840 and peg.5598 and peg.3954 and peg.2303 and peg.3958 and peg.403 and peg.404 and peg.398 and peg.4739 and peg.4740 and peg.4741 and peg.4622 and peg.4624) or (peg.603 and peg.604 and peg.605 and peg.381 and peg.409 and peg.410 and peg.393 and peg.413 and peg.414 and peg.415 and peg.416 and peg.417 and peg.418 and peg.419 and peg.420 and peg.421 and peg.422 and peg.423 and peg.424 and peg.425 and peg.426 and peg.427 and peg.428 and peg.429 and peg.430 and peg.431 and peg.4754 and peg.4755 and peg.5465 and peg.2502 and peg.1401 and peg.4919 and peg.3942 and peg.4491 and peg.5224 and peg.367 and peg.3980 and peg.5617 and peg.438 and peg.439 and peg.440 and peg.442 and peg.3972 and peg.4036 and peg.319 and peg.432 and peg.433 and peg.3934 and peg.5601 and peg.5603 and peg.2309 and peg.341 and peg.2313 and peg.4569 and peg.391 and peg.4637 and peg.446 and peg.447 and peg.402 and peg.3923 and peg.4504 and peg.4840 and peg.5598 and peg.3954 and peg.2303 and peg.3958 and peg.403 and peg.404 and peg.398 and peg.4739 and peg.4740 and peg.4741 and peg.4622 and peg.4624) or (peg.603 and peg.604 and peg.605 and peg.381 and peg.409 and peg.410 and peg.393 and peg.413 and peg.414 and peg.415 and peg.416 and peg.417 and peg.418 and peg.419 and peg.420 and peg.421 and peg.422 and peg.423 and peg.424 and peg.425 and peg.426 and peg.427 and peg.428 and peg.429 and peg.430 and peg.431 and peg.4754 and peg.4755 and peg.5465 and peg.4757 and peg.1401 and peg.4919 and peg.3942 and peg.4491 and peg.5224 and peg.367 and peg.3980 and peg.5617 and peg.438 and peg.439 and peg.440 and peg.442 and peg.3972 and peg.4036 and peg.319 and peg.432 and peg.433 and peg.3934 and peg.5601 and peg.5603 and peg.2309 and peg.341 and peg.2313 and peg.4569 and peg.391 and peg.4637 and peg.446 and peg.447 and peg.402 and peg.3923 and peg.4504 and peg.4840 and peg.5598 and peg.3954 and peg.2303 and peg.3958 and peg.403 and peg.404 and peg.398 and peg.4739 and peg.4740 and peg.4741 and peg.4622 and peg.4624) or (peg.603 and peg.604 and peg.605 and peg.381 and peg.409 and peg.410 and peg.393 and peg.413 and peg.414 and peg.415 and peg.416 and peg.417 and peg.418 and peg.419 and peg.420 and peg.421 and peg.422 and peg.423 and peg.424 and peg.425 and peg.426 and peg.427 and peg.428 and peg.429 and peg.430 and peg.431 and peg.4754 and peg.4755 and peg.5465 and peg.2502 and peg.3426 and peg.4919 and peg.3942 and peg.4491 and peg.5224 and peg.367 and peg.3980 and peg.5617 and peg.438 and peg.439 and peg.440 and peg.442 and peg.3972 and peg.4036 and peg.319 and peg.432 and peg.433 and peg.3934 and peg.5601 and peg.5603 and peg.2309 and peg.341 and peg.2313 and peg.4569 and peg.391 and peg.4637 and peg.446 and peg.447 and peg.402 and peg.3923 and peg.4504 and peg.4840 and peg.5598 and peg.3954 and peg.2303 and peg.3958 and peg.403 and peg.404 and peg.398 and peg.4739 and peg.4740 and peg.4741 and peg.4622 and peg.4624) or (peg.603 and peg.604 and peg.605 and peg.381 and peg.409 and peg.410 and peg.393 and peg.413 and peg.414 and peg.415 and peg.416 and peg.417 and peg.418 and peg.419 and peg.420 and peg.421 and peg.422 and peg.423 and peg.424 and peg.425 and peg.426 and peg.427 and peg.428 and peg.429 and peg.430 and peg.431 and peg.4754 and peg.4755 and peg.5465 and peg.4757 and peg.3426 and peg.4919 and peg.3942 and peg.4491 and peg.5224 and peg.367 and peg.3980 and peg.5617 and peg.438 and peg.439 and peg.440 and peg.442 and peg.3972 and peg.4036 and peg.319 and peg.432 and peg.433 and peg.3934 and peg.5601 and peg.5603 and peg.2309 and peg.341 and peg.2313 and peg.4569 and peg.391 and peg.4637 and peg.446 and peg.447 and peg.402 and peg.3923 and peg.4504 and peg.4840 and peg.5598 and peg.3954 and peg.2303 and peg.3958 and peg.403 and peg.404 and peg.398 and peg.4739 and peg.4740 and peg.4741 and peg.4622 and peg.4624) or (peg.603 and peg.604 and peg.605 and peg.381 and peg.409 and peg.410 and peg.393 and peg.413 and peg.414 and peg.415 and peg.416 and peg.417 and peg.418 and peg.419 and peg.420 and peg.421 and peg.422 and peg.423 and peg.424 and peg.425 and peg.426 and peg.427 and peg.428 and peg.429 and peg.430 and peg.431 and peg.4754 and peg.4755 and peg.5465 and peg.2502 and peg.1401 and peg.4919 and peg.3942 and peg.4491 and peg.4843 and peg.367 and peg.3980 and peg.5617 and peg.438 and peg.439 and peg.440 and peg.442 and peg.3972 and peg.4036 and peg.319 and peg.432 and peg.433 and peg.676 and peg.5601 and peg.5603 and peg.4008 and peg.341 and peg.2313 and peg.4569 and peg.391 and peg.4637 and peg.446 and peg.447 and peg.402 and peg.3923 and peg.4504 and peg.4840 and peg.5598 and peg.3954 and peg.2303 and peg.3958 and peg.403 and peg.404 and peg.398 and peg.4739 and peg.4740 and peg.4741 and peg.4622 and peg.4624) or (peg.603 and peg.604 and peg.605 and peg.381 and peg.409 and peg.410 and peg.393 and peg.413 and peg.414 and peg.415 and peg.416 and peg.417 and peg.418 and peg.419 and peg.420 and peg.421 and peg.422 and peg.423 and peg.424 and peg.425 and peg.426 and peg.427 and peg.428 and peg.429 and peg.430 and peg.431 and peg.4754 and peg.4755 and peg.5465 and peg.4757 and peg.1401 and peg.4919 and peg.3942 and peg.4491 and peg.4843 and peg.367 and peg.3980 and peg.5617 and peg.438 and peg.439 and peg.440 and peg.442 and peg.3972 and peg.4036 and peg.319 and peg.432 and peg.433 and peg.676 and peg.5601 and peg.5603 and peg.4008 and peg.341 and peg.2313 and peg.4569 and peg.391 and peg.4637 and peg.446 and peg.447 and peg.402 and peg.3923 and peg.4504 and peg.4840 and peg.5598 and peg.3954 and peg.2303 and peg.3958 and peg.403 and peg.404 and peg.398 and peg.4739 and peg.4740 and peg.4741 and peg.4622 and peg.4624) or (peg.603 and peg.604 and peg.605 and peg.381 and peg.409 and peg.410 and peg.393 and peg.413 and peg.414 and peg.415 and peg.416 and peg.417 and peg.418 and peg.419 and peg.420 and peg.421 and peg.422 and peg.423 and peg.424 and peg.425 and peg.426 and peg.427 and peg.428 and peg.429 and peg.430 and peg.431 and peg.4754 and peg.4755 and peg.5465 and peg.2502 and peg.3426 and peg.4919 and peg.3942 and peg.4491 and peg.4843 and peg.367 and peg.3980 and peg.5617 and peg.438 and peg.439 and peg.440 and peg.442 and peg.3972 and peg.4036 and peg.319 and peg.432 and peg.433 and peg.676 and peg.5601 and peg.5603 and peg.4008 and peg.341 and peg.2313 and peg.4569 and peg.391 and peg.4637 and peg.446 and peg.447 and peg.402 and peg.3923 and peg.4504 and peg.4840 and peg.5598 and peg.3954 and peg.2303 and peg.3958 and peg.403 and peg.404 and peg.398 and peg.4739 and peg.4740 and peg.4741 and peg.4622 and peg.4624) or (peg.603 and peg.604 and peg.605 and peg.381 and peg.409 and peg.410 and peg.393 and peg.413 and peg.414 and peg.415 and peg.416 and peg.417 and peg.418 and peg.419 and peg.420 and peg.421 and peg.422 and peg.423 and peg.424 and peg.425 and peg.426 and peg.427 and peg.428 and peg.429 and peg.430 and peg.431 and peg.4754 and peg.4755 and peg.5465 and peg.4757 and peg.3426 and peg.4919 and peg.3942 and peg.4491 and peg.4843 and peg.367 and peg.3980 and peg.5617 and peg.438 and peg.439 and peg.440 and peg.442 and peg.3972 and peg.4036 and peg.319 and peg.432 and peg.433 and peg.676 and peg.5601 and peg.5603 and peg.4008 and peg.341 and peg.2313 and peg.4569 and peg.391 and peg.4637 and peg.446 and peg.447 and peg.402 and peg.3923 and peg.4504 and peg.4840 and peg.5598 and peg.3954 and peg.2303 and peg.3958 and peg.403 and peg.404 and peg.398 and peg.4739 and peg.4740 and peg.4741 and peg.4622 and peg.4624) or (peg.603 and peg.604 and peg.605 and peg.381 and peg.409 and peg.410 and peg.393 and peg.413 and peg.414 and peg.415 and peg.416 and peg.417 and peg.418 and peg.419 and peg.420 and peg.421 and peg.422 and peg.423 and peg.424 and peg.425 and peg.426 and peg.427 and peg.428 and peg.429 and peg.430 and peg.431 and peg.4754 and peg.4755 and peg.5465 and peg.2502 and peg.1401 and peg.4919 and peg.3942 and peg.4491 and peg.5224 and peg.367 and peg.3980 and peg.5617 and peg.438 and peg.439 and peg.440 and peg.442 and peg.3972 and peg.4036 and peg.319 and peg.432 and peg.433 and peg.676 and peg.5601 and peg.5603 and peg.4008 and peg.341 and peg.2313 and peg.4569 and peg.391 and peg.4637 and peg.446 and peg.447 and peg.402 and peg.3923 and peg.4504 and peg.4840 and peg.5598 and peg.3954 and peg.2303 and peg.3958 and peg.403 and peg.404 and peg.398 and peg.4739 and peg.4740 and peg.4741 and peg.4622 and peg.4624) or (peg.603 and peg.604 and peg.605 and peg.381 and peg.409 and peg.410 and peg.393 and peg.413 and peg.414 and peg.415 and peg.416 and peg.417 and peg.418 and peg.419 and peg.420 and peg.421 and peg.422 and peg.423 and peg.424 and peg.425 and peg.426 and peg.427 and peg.428 and peg.429 and peg.430 and peg.431 and peg.4754 and peg.4755 and peg.5465 and peg.4757 and peg.1401 and peg.4919 and peg.3942 and peg.4491 and peg.5224 and peg.367 and peg.3980 and peg.5617 and peg.438 and peg.439 and peg.440 and peg.442 and peg.3972 and peg.4036 and peg.319 and peg.432 and peg.433 and peg.676 and peg.5601 and peg.5603 and peg.4008 and peg.341 and peg.2313 and peg.4569 and peg.391 and peg.4637 and peg.446 and peg.447 and peg.402 and peg.3923 and peg.4504 and peg.4840 and peg.5598 and peg.3954 and peg.2303 and peg.3958 and peg.403 and peg.404 and peg.398 and peg.4739 and peg.4740 and peg.4741 and peg.4622 and peg.4624) or (peg.603 and peg.604 and peg.605 and peg.381 and peg.409 and peg.410 and peg.393 and peg.413 and peg.414 and peg.415 and peg.416 and peg.417 and peg.418 and peg.419 and peg.420 and peg.421 and peg.422 and peg.423 and peg.424 and peg.425 and peg.426 and peg.427 and peg.428 and peg.429 and peg.430 and peg.431 and peg.4754 and peg.4755 and peg.5465 and peg.2502 and peg.3426 and peg.4919 and peg.3942 and peg.4491 and peg.5224 and peg.367 and peg.3980 and peg.5617 and peg.438 and peg.439 and peg.440 and peg.442 and peg.3972 and peg.4036 and peg.319 and peg.432 and peg.433 and peg.676 and peg.5601 and peg.5603 and peg.4008 and peg.341 and peg.2313 and peg.4569 and peg.391 and peg.4637 and peg.446 and peg.447 and peg.402 and peg.3923 and peg.4504 and peg.4840 and peg.5598 and peg.3954 and peg.2303 and peg.3958 and peg.403 and peg.404 and peg.398 and peg.4739 and peg.4740 and peg.4741 and peg.4622 and peg.4624) or (peg.603 and peg.604 and peg.605 and peg.381 and peg.409 and peg.410 and peg.393 and peg.413 and peg.414 and peg.415 and peg.416 and peg.417 and peg.418 and peg.419 and peg.420 and peg.421 and peg.422 and peg.423 and peg.424 and peg.425 and peg.426 and peg.427 and peg.428 and peg.429 and peg.430 and peg.431 and peg.4754 and peg.4755 and peg.5465 and peg.4757 and peg.3426 and peg.4919 and peg.3942 and peg.4491 and peg.5224 and peg.367 and peg.3980 and peg.5617 and peg.438 and peg.439 and peg.440 and peg.442 and peg.3972 and peg.4036 and peg.319 and peg.432 and peg.433 and peg.676 and peg.5601 and peg.5603 and peg.4008 and peg.341 and peg.2313 and peg.4569 and peg.391 and peg.4637 and peg.446 and peg.447 and peg.402 and peg.3923 and peg.4504 and peg.4840 and peg.5598 and peg.3954 and peg.2303 and peg.3958 and peg.403 and peg.404 and peg.398 and peg.4739 and peg.4740 and peg.4741 and peg.4622 and peg.4624) or (peg.603 and peg.604 and peg.605 and peg.381 and peg.409 and peg.410 and peg.393 and peg.413 and peg.414 and peg.415 and peg.416 and peg.417 and peg.418 and peg.419 and peg.420 and peg.421 and peg.422 and peg.423 and peg.424 and peg.425 and peg.426 and peg.427 and peg.428 and peg.429 and peg.430 and peg.431 and peg.4754 and peg.4755 and peg.5465 and peg.2502 and peg.1401 and peg.4919 and peg.3942 and peg.4491 and peg.4843 and peg.367 and peg.3980 and peg.5617 and peg.438 and peg.439 and peg.440 and peg.442 and peg.3972 and peg.4036 and peg.319 and peg.432 and peg.433 and peg.3934 and peg.5601 and peg.5603 and peg.4008 and peg.341 and peg.2313 and peg.4569 and peg.391 and peg.4637 and peg.446 and peg.447 and peg.402 and peg.3923 and peg.4504 and peg.4840 and peg.5598 and peg.3954 and peg.2303 and peg.3958 and peg.403 and peg.404 and peg.398 and peg.4739 and peg.4740 and peg.4741 and peg.4622 and peg.4624) or (peg.603 and peg.604 and peg.605 and peg.381 and peg.409 and peg.410 and peg.393 and peg.413 and peg.414 and peg.415 and peg.416 and peg.417 and peg.418 and peg.419 and peg.420 and peg.421 and peg.422 and peg.423 and peg.424 and peg.425 and peg.426 and peg.427 and peg.428 and peg.429 and peg.430 and peg.431 and peg.4754 and peg.4755 and peg.5465 and peg.4757 and peg.1401 and peg.4919 and peg.3942 and peg.4491 and peg.4843 and peg.367 and peg.3980 and peg.5617 and peg.438 and peg.439 and peg.440 and peg.442 and peg.3972 and peg.4036 and peg.319 and peg.432 and peg.433 and peg.3934 and peg.5601 and peg.5603 and peg.4008 and peg.341 and peg.2313 and peg.4569 and peg.391 and peg.4637 and peg.446 and peg.447 and peg.402 and peg.3923 and peg.4504 and peg.4840 and peg.5598 and peg.3954 and peg.2303 and peg.3958 and peg.403 and peg.404 and peg.398 and peg.4739 and peg.4740 and peg.4741 and peg.4622 and peg.4624) or (peg.603 and peg.604 and peg.605 and peg.381 and peg.409 and peg.410 and peg.393 and peg.413 and peg.414 and peg.415 and peg.416 and peg.417 and peg.418 and peg.419 and peg.420 and peg.421 and peg.422 and peg.423 and peg.424 and peg.425 and peg.426 and peg.427 and peg.428 and peg.429 and peg.430 and peg.431 and peg.4754 and peg.4755 and peg.5465 and peg.2502 and peg.3426 and peg.4919 and peg.3942 and peg.4491 and peg.4843 and peg.367 and peg.3980 and peg.5617 and peg.438 and peg.439 and peg.440 and peg.442 and peg.3972 and peg.4036 and peg.319 and peg.432 and peg.433 and peg.3934 and peg.5601 and peg.5603 and peg.4008 and peg.341 and peg.2313 and peg.4569 and peg.391 and peg.4637 and peg.446 and peg.447 and peg.402 and peg.3923 and peg.4504 and peg.4840 and peg.5598 and peg.3954 and peg.2303 and peg.3958 and peg.403 and peg.404 and peg.398 and peg.4739 and peg.4740 and peg.4741 and peg.4622 and peg.4624) or (peg.603 and peg.604 and peg.605 and peg.381 and peg.409 and peg.410 and peg.393 and peg.413 and peg.414 and peg.415 and peg.416 and peg.417 and peg.418 and peg.419 and peg.420 and peg.421 and peg.422 and peg.423 and peg.424 and peg.425 and peg.426 and peg.427 and peg.428 and peg.429 and peg.430 and peg.431 and peg.4754 and peg.4755 and peg.5465 and peg.4757 and peg.3426 and peg.4919 and peg.3942 and peg.4491 and peg.4843 and peg.367 and peg.3980 and peg.5617 and peg.438 and peg.439 and peg.440 and peg.442 and peg.3972 and peg.4036 and peg.319 and peg.432 and peg.433 and peg.3934 and peg.5601 and peg.5603 and peg.4008 and peg.341 and peg.2313 and peg.4569 and peg.391 and peg.4637 and peg.446 and peg.447 and peg.402 and peg.3923 and peg.4504 and peg.4840 and peg.5598 and peg.3954 and peg.2303 and peg.3958 and peg.403 and peg.404 and peg.398 and peg.4739 and peg.4740 and peg.4741 and peg.4622 and peg.4624) or (peg.603 and peg.604 and peg.605 and peg.381 and peg.409 and peg.410 and peg.393 and peg.413 and peg.414 and peg.415 and peg.416 and peg.417 and peg.418 and peg.419 and peg.420 and peg.421 and peg.422 and peg.423 and peg.424 and peg.425 and peg.426 and peg.427 and peg.428 and peg.429 and peg.430 and peg.431 and peg.4754 and peg.4755 and peg.5465 and peg.2502 and peg.1401 and peg.4919 and peg.3942 and peg.4491 and peg.5224 and peg.367 and peg.3980 and peg.5617 and peg.438 and peg.439 and peg.440 and peg.442 and peg.3972 and peg.4036 and peg.319 and peg.432 and peg.433 and peg.3934 and peg.5601 and peg.5603 and peg.4008 and peg.341 and peg.2313 and peg.4569 and peg.391 and peg.4637 and peg.446 and peg.447 and peg.402 and peg.3923 and peg.4504 and peg.4840 and peg.5598 and peg.3954 and peg.2303 and peg.3958 and peg.403 and peg.404 and peg.398 and peg.4739 and peg.4740 and peg.4741 and peg.4622 and peg.4624) or (peg.603 and peg.604 and peg.605 and peg.381 and peg.409 and peg.410 and peg.393 and peg.413 and peg.414 and peg.415 and peg.416 and peg.417 and peg.418 and peg.419 and peg.420 and peg.421 and peg.422 and peg.423 and peg.424 and peg.425 and peg.426 and peg.427 and peg.428 and peg.429 and peg.430 and peg.431 and peg.4754 and peg.4755 and peg.5465 and peg.4757 and peg.1401 and peg.4919 and peg.3942 and peg.4491 and peg.5224 and peg.367 and peg.3980 and peg.5617 and peg.438 and peg.439 and peg.440 and peg.442 and peg.3972 and peg.4036 and peg.319 and peg.432 and peg.433 and peg.3934 and peg.5601 and peg.5603 and peg.4008 and peg.341 and peg.2313 and peg.4569 and peg.391 and peg.4637 and peg.446 and peg.447 and peg.402 and peg.3923 and peg.4504 and peg.4840 and peg.5598 and peg.3954 and peg.2303 and peg.3958 and peg.403 and peg.404 and peg.398 and peg.4739 and peg.4740 and peg.4741 and peg.4622 and peg.4624) or (peg.603 and peg.604 and peg.605 and peg.381 and peg.409 and peg.410 and peg.393 and peg.413 and peg.414 and peg.415 and peg.416 and peg.417 and peg.418 and peg.419 and peg.420 and peg.421 and peg.422 and peg.423 and peg.424 and peg.425 and peg.426 and peg.427 and peg.428 and peg.429 and peg.430 and peg.431 and peg.4754 and peg.4755 and peg.5465 and peg.2502 and peg.3426 and peg.4919 and peg.3942 and peg.4491 and peg.5224 and peg.367 and peg.3980 and peg.5617 and peg.438 and peg.439 and peg.440 and peg.442 and peg.3972 and peg.4036 and peg.319 and peg.432 and peg.433 and peg.3934 and peg.5601 and peg.5603 and peg.4008 and peg.341 and peg.2313 and peg.4569 and peg.391 and peg.4637 and peg.446 and peg.447 and peg.402 and peg.3923 and peg.4504 and peg.4840 and peg.5598 and peg.3954 and peg.2303 and peg.3958 and peg.403 and peg.404 and peg.398 and peg.4739 and peg.4740 and peg.4741 and peg.4622 and peg.4624) or (peg.603 and peg.604 and peg.605 and peg.381 and peg.409 and peg.410 and peg.393 and peg.413 and peg.414 and peg.415 and peg.416 and peg.417 and peg.418 and peg.419 and peg.420 and peg.421 and peg.422 and peg.423 and peg.424 and peg.425 and peg.426 and peg.427 and peg.428 and peg.429 and peg.430 and peg.431 and peg.4754 and peg.4755 and peg.5465 and peg.4757 and peg.3426 and peg.4919 and peg.3942 and peg.4491 and peg.5224 and peg.367 and peg.3980 and peg.5617 and peg.438 and peg.439 and peg.440 and peg.442 and peg.3972 and peg.4036 and peg.319 and peg.432 and peg.433 and peg.3934 and peg.5601 and peg.5603 and peg.4008 and peg.341 and peg.2313 and peg.4569 and peg.391 and peg.4637 and peg.446 and peg.447 and peg.402 and peg.3923 and peg.4504 and peg.4840 and peg.5598 and peg.3954 and peg.2303 and peg.3958 and peg.403 and peg.404 and peg.398 and peg.4739 and peg.4740 and peg.4741 and peg.4622 and peg.4624) or (peg.603 and peg.604 and peg.605 and peg.381 and peg.409 and peg.410 and peg.393 and peg.413 and peg.414 and peg.415 and peg.416 and peg.417 and peg.418 and peg.419 and peg.420 and peg.421 and peg.422 and peg.423 and peg.424 and peg.425 and peg.426 and peg.427 and peg.428 and peg.429 and peg.430 and peg.431 and peg.4754 and peg.4755 and peg.5465 and peg.2502 and peg.1401 and peg.4919 and peg.3942 and peg.4491 and peg.4843 and peg.367 and peg.3980 and peg.5617 and